Amino sugar and nucleotide sugar metabolism in Homo sapiens
Subsystem of blankName (saracardoso/Metabolic_Models), a genome-scale metabolic model of Homo sapiens. It holds 32 reactions and 31 genes.

1. MAR03986
   2 chitin-component + H2O => chitobiose  (extracellular)
   Genes: CHIT1 or CHIA
   Evidence: PMID 17267599 Closed in the default model.

2. MAR03988, EC 3.2.1.52
   chitobiose + H2O => 2 N-acetylglucosamine  (lysosome)
   Genes: HEXB or HEXD or HEXA
   Evidence: PMID 10481922, 2423070, 6219664, 758959

3. MAR04124, EC 4.1.1.35
   H+ + UDP-glucuronate => CO2 + UDP-xylose  (endoplasmic reticulum)
   Genes: UXS1
   Evidence: PMID 11877387

4. MAR04494, EC 2.7.1.1
   ATP + glucosamine => ADP + glucosamine-6-phosphate + H+  (cytosol)
   Genes: GCK or HKDC1 or HK1 or HK2 or HK3
   Evidence: PMID 16906315, 7061426, 7150652, 8717435 Closed in the default model.

5. MAR04299, EC 3.5.99.6
   glucosamine-6-phosphate + H2O => fructose-6-phosphate + H+ + NH3  (cytosol)
   Genes: GNPDA1 or GNPDA2
   Evidence: PMID 10481053, 12965206, 14484386, 7577655

6. MAR04300, EC 2.6.1.16
   fructose-6-phosphate + glutamine => glucosamine-6-phosphate + glutamate  (cytosol)
   Genes: GFPT2 or GFPT1
   Evidence: PMID 10806197, 1247594 Closed in the default model.

7. MAR04628, EC 2.3.1.4
   acetyl-CoA + glucosamine-6-phosphate => CoA + H+ + N-acetylglucosamine-6-phosphate  (cytosol)
   Genes: GNPNAT1
   Evidence: PMID 10777580, 13428743, 2390284 Closed in the default model.

8. MAR04629, EC 3.5.1.25
   H2O + N-acetylglucosamine-6-phosphate => acetate + glucosamine-6-phosphate  (cytosol)
   Genes: AMDHD2 or CEMP1

9. MAR04631, EC 5.4.2.3
   N-acetylglucosamine-6-phosphate => N-acetylglucosamine-1-phosphate  (cytosol)
   Genes: PGM3
   Evidence: PMID 11004509, 1149741

10. MAR04158, EC 2.7.7.23
   H+ + N-acetylglucosamine-1-phosphate + UTP => PPi + UDP-N-acetylglucosamine  (cytosol)
   Genes: UAP1 or UAP1L1
   Evidence: PMID 6303311

11. MAR04159, EC 5.1.3.7
   UDP-N-acetyl-D-galactosamine <=> UDP-N-acetylglucosamine  (cytosol)
   Genes: GALE
   Evidence: PMID 11841944, 2820646, 656081

12. MAR04526, EC 5.1.3.14
   H2O + UDP-N-acetylglucosamine => H+ + N-acetyl-D-mannosamine + UDP  (cytosol)
   Genes: GNE
   Evidence: PMID 10431835, 15748884, 3740419, 4337336, 5063602, 5417402, 9305887, 9305888 Closed in the default model.

13. MAR04527, EC 5.1.3.8
   N-acetyl-D-mannosamine <=> N-acetylglucosamine  (cytosol)
   Genes: RENBP
   Evidence: PMID 10502668, 11098137, 3977862, 3995085, 6303311, 9990133

14. MAR04524, EC 2.7.1.59
   ATP + N-acetylglucosamine => ADP + H+ + N-acetylglucosamine-6-phosphate  (cytosol)
   Genes: NAGK
   Evidence: PMID 10824116, 9523722

15. MAR04528, EC 2.7.1.60
   ATP + N-acetyl-D-mannosamine => ADP + H+ + N-acetylmannosamine-6-phosphate  (cytosol)
   Genes: GNE
   Evidence: PMID 10431835, 6303311

16. MAR04529, EC 2.5.1.56, 2.5.1.57
   H2O + N-acetylmannosamine-6-phosphate + PEP => N-acetylneuraminate-9-phosphate + Pi  (cytosol)
   Genes: NANS
   Evidence: PMID 10749855, 11886839, 3977862, 6093772

17. MAR04530, EC 3.1.3.29
   H2O + N-acetylneuraminate-9-phosphate => N-acetylneuraminate + Pi  (cytosol)
   Genes: NANP
   Evidence: PMID 16237198, 6093772, 6651781

18. MAR04531, EC 1.14.18.2
   H+ + N-acetylneuraminate + NADH + O2 => H2O + NAD+ + neungc  (cytosol)
   Evidence: PMID 11522391, 12192086 Closed in the default model.

19. MAR08373
   N-acetyl-D-mannosamine + pyruvate <=> N-acetylneuraminate  (cytosol)
   Genes: NPL

20. MAR08377, EC 2.7.7.43
   CTP + N-acetylneuraminate => CMP-N-acetylneuraminate + PPi  (cytosol)
   Genes: CMAS

21. MAR04525, EC 5.1.3.14
   H2O + UDP-N-acetylglucosamine => H+ + N-acetyl-D-mannosamine + UDP  (endoplasmic reticulum)
   Genes: GNE
   Evidence: PMID 10431835, 15748884, 3740419, 4337336, 5063602, 5417402, 9305887, 9305888 Closed in the default model.

22. MAR04532, EC 2.7.7.43
   CMP-neuNGc + PPi => CTP + neungc  (cytosol)
   Genes: CMAS
   Evidence: PMID 1577759, 422125, 4288894, 4803836, 9689047 Closed in the default model.

23. MAR04533, EC 1.14.18.2
   CMP-neuNGc + H2O + NAD+ => CMP-N-acetylneuraminate + H+ + NADH + O2  (cytosol)
   Evidence: PMID 11211935, 2249689, 8112313 Closed in the default model.

24. MAR04534, EC 1.14.18.2
   CMP-neuNGc + H2O + NADP+ => CMP-N-acetylneuraminate + H+ + NADPH + O2  (cytosol)
   Evidence: PMID 10052592, 1964451, 2249689 Closed in the default model.

25. MAR04536, EC 2.7.7.43
   CMP-N-acetylneuraminate + PPi <=> CTP + N-acetylneuraminate  (nucleus)
   Genes: CMAS
   Evidence: PMID 6084482, 9689047

26. MAR08366
   ATP + N-acetylgalactosamine => ADP + H+ + N-acetylgalactosamine-1-phosphate  (cytosol) Closed in the default model.

27. MAR08368
   H+ + N-acetylgalactosamine-1-phosphate + UTP => PPi + UDP-N-acetyl-D-galactosamine  (cytosol) Closed in the default model.

28. MAR08367
   ITP + N-acetylgalactosamine => H+ + IDP + N-acetylgalactosamine-1-phosphate  (cytosol) Closed in the default model.

29. MAR08371
   H2O + mannose-6-phosphate + PEP => 3-deoxy-D-glycero-D-galacto-2-nonulosonic acid-9-phosphate + Pi  (cytosol)
   Genes: NANS

30. MAR08372
   3-deoxy-D-glycero-D-galacto-2-nonulosonic acid-9-phosphate + H2O => 3-deoxy-D-glycero-D-galacto-2-nonulosonic acid + Pi  (cytosol)

31. MAR08375, EC 3.2.1.14
   chitin-component + H2O => N-acetylglucosamine  (cytosol)
   Genes: MANSC1 or CHI3L1 or CHIT1 or CHIA Closed in the default model.

32. MAR08376, EC 3.2.1.14
   chitin-component + H2O => N-acetylglucosamine  (extracellular)
   Genes: CHIA Closed in the default model.

Genes: CHIT1, CHIA, HEXB, HEXD, HEXA, UXS1, UAP1, UAP1L1, GALE, GNPDA1, GNPDA2, GFPT2, GFPT1, GCK, HKDC1, HK1, HK2, HK3, NAGK, GNE, RENBP, NANS, NANP, CMAS, GNPNAT1, AMDHD2, CEMP1, PGM3, NPL, MANSC1, CHI3L1